ecoli_k12_genome (kshitijtandon/fisabio-gapseq-workshop): lipoate salvage I
Organism: an organism or community that the file does not name
3 reactions and 1 gene.

1. ATP:lipoate adenylyltransferase (rxn07584_c0), EC 6.3.1.20, 2.7.7.63
   ATP + Lipoate → PPi + Lipoyl-AMP  (cytosol)
   Genes: NP_418803.1

2. rxn07585 (rxn07585_c0), EC 6.3.1.20, 2.7.7.63
   Apoprotein + Lipoyl-AMP → 2 H+ + AMP + Protein N6-(lipoyl)lysine  (cytosol)
   Genes: NP_418803.1

3. ATP:lipoate adenylyltransferase (rxn15699_c0), EC 6.3.1.20, 2.7.7.63
   ATP + (R)-Lipoic acid → PPi + Lipoyl-AMP  (cytosol)
   Genes: NP_418803.1